# Cardiolipin Biosynthesis CL(18:2(9Z,12Z)/18:1(9Z)/18:2(9Z,12Z)/18:0) (SMP0217463)

Organism: Homo sapiens
Category: Metabolite Pathway / Metabolic

## Description
Cardiolipin (CL) is an important component of the inner mitochondrial membrane where it constitutes about 20% of the total lipid composition. It is essential for the optimal function of numerous enzymes that are involved in mitochondrial energy metabolism (Wikipedia). Cardiolipin biosynthesis occurs mainly in the mitochondria, but there also exists an alternative synthesis route for CDP-diacylglycerol that takes place in the endoplasmic reticulum. This second route may supplement this pathway. All membrane-localized enzymes are coloured dark green in the image. First, dihydroxyacetone phosphate (or glycerone phosphate) from glycolysis is used by the cytosolic enzyme glycerol-3-phosphate dehydrogenase [NAD(+)] to synthesize sn-glycerol 3-phosphate. Second, the mitochondrial outer membrane enzyme glycerol-3-phosphate acyltransferase esterifies an acyl-group to the sn-1 position of sn-glycerol 3-phosphate to form 1-acyl-sn-glycerol 3-phosphate (lysophosphatidic acid or LPA). Third, the enzyme 1-acyl-sn-glycerol-3-phosphate acyltransferase converts LPA into phosphatidic acid (PA or 1,2-diacyl-sn-glycerol 3-phosphate) by esterifying an acyl-group to the sn-2 position of the glycerol backbone. PA is then transferred to the inner mitochondrial membrane to continue cardiolipin synthesis. Fourth, magnesium-dependent phosphatidate cytidylyltransferase catalyzes the conversion of PA into CDP-diacylglycerol. Fifth, CDP-diacylglycerol--glycerol-3-phosphate 3-phosphatidyltransferase synthesizes phosphatidylglycerophosphate (PGP). Sixth, phosphatidylglycerophosphatase and protein-tyrosine phosphatase dephosphorylates PGP to form phosphatidylglycerol (PG). Last, cardiolipin synthase catalyzes the synthesis of cardiolipin by transferring a phosphatidyl group from a second CDP-diacylglycerol to PG. It requires a divalent metal cation cofactor.

## References
PMID 16678169, PMID 21173190, PMID 22409430, PMID 18238778, PMID 16460752, PMID 24549054, PMID 7772607, PMID 14702039, PMID 17974005